A KEGG organism pathway
Organism: Neisseria lactamica (Prokaryotes > Bacteria > Betaproteobacteria > Neisseria) (part 3 of 5)
Projected from a reference pathway through KEGG orthologs, so not all of it need apply to this organism.

Reaction sequence 35:
3) From the substrate of step 1: Octanoyl-[acp] <=> [Glycine cleavage system H]-N6-octanoyl-L-lysine. Octanoyl-[acp] + Glycine cleavage system H <=> [Glycine cleavage system H]-N6-octanoyl-L-lysine + Acyl-carrier protein (R12428, EC 2.3.1.181). Catalysed by lipoyl(octanoyl) transferase: lipB.
4) [Glycine cleavage system H]-N6-octanoyl-L-lysine <=> Dihydrolipoylprotein. [Glycine cleavage system H]-N6-octanoyl-L-lysine + [Fe-S] cluster scaffold protein carrying a [4Fe-4S]2+ cluster + 2 S-Adenosyl-L-methionine + 2 Reduced [2Fe-2S] ferredoxin + 8 H+ <=> Dihydrolipoylprotein + [Fe-S] cluster scaffold protein + 2 Hydrogen sulfide + 4 Fe2+ + 2 L-Methionine + 2 5'-Deoxyadenosine + 2 Oxidized [2Fe-2S] ferredoxin (R12424, EC 2.8.1.8). Catalysed by lipoyl synthase: lipA.

Reaction sequence 36:
1) 1,6-Anhydro-N-acetyl-beta-muramate <=> N-Acetylmuramic acid 6-phosphate. ATP + 1,6-Anhydro-N-acetyl-beta-muramate + H2O <=> ADP + N-Acetylmuramic acid 6-phosphate (R12755, EC 2.7.1.170). Catalysed by anhydro-N-acetylmuramic acid kinase: NLA_4330.
2) N-Acetylmuramic acid 6-phosphate <=> N-Acetylmuramate. N-Acetylmuramic acid 6-phosphate + H2O <=> N-Acetylmuramate + Orthophosphate (R11785, EC 3.1.3.105). Catalysed by N-acetyl-D-muramate 6-phosphate phosphatase: NLA_16140.
3) N-Acetylmuramate <=> N-Acetylmuramic acid alpha-1-phosphate. N-Acetylmuramate + ATP <=> N-Acetylmuramic acid alpha-1-phosphate + ADP (R11024, EC 2.7.1.221). Catalysed by N-acetylmuramate 1-kinase: NLA_19850.
4) N-Acetylmuramic acid alpha-1-phosphate <=> UDP-N-acetylmuramate. N-Acetylmuramic acid alpha-1-phosphate + UTP <=> UDP-N-acetylmuramate + Diphosphate (R11025, EC 2.7.7.99). Catalysed by N-acetyl-alpha-D-muramate 1-phosphate uridylyltransferase: NLA_17880.

Reaction sequence 37:
1) Chorismate <=> Prephenate (R01715, EC 5.4.99.5). Catalysed by chorismate mutase / prephenate dehydratase: pheA (NLA_4880).
2) Prephenate <=> Phenylpyruvate. Prephenate <=> Phenylpyruvate + H2O + CO2 (R01373, EC 4.2.1.51). Catalysed by chorismate mutase / prephenate dehydratase: pheA.
3) Phenylpyruvate <=> L-Phenylalanine. L-Phenylalanine + 2-Oxoglutarate <=> Phenylpyruvate + L-Glutamate (R00694, EC 2.6.1.1, 2.6.1.57, 2.6.1.9). Catalysed by aspartate aminotransferase: aspC (NLA_17000); histidinol-phosphate aminotransferase: hisC; aromatic-amino-acid transaminase: tyrB (NLA_6040).

Reaction sequence 38:
1) Chorismate <=> Prephenate. Reaction R01715 (pheA), as in step 1 of reaction sequence 37.
2) Prephenate <=> 3-(4-Hydroxyphenyl)pyruvate. Prephenate + NAD+ <=> 3-(4-Hydroxyphenyl)pyruvate + CO2 + NADH + H+ (R01728, EC 1.3.1.12). Catalysed by prephenate dehydrogenase: NLA_4830.
3) 3-(4-Hydroxyphenyl)pyruvate <=> L-Tyrosine. L-Tyrosine + 2-Oxoglutarate <=> 3-(4-Hydroxyphenyl)pyruvate + L-Glutamate (R00734, EC 2.6.1.1, 2.6.1.57, 2.6.1.9). Catalysed by aspartate aminotransferase: aspC; histidinol-phosphate aminotransferase: hisC; aromatic-amino-acid transaminase: tyrB.

Reaction sequence 39:
1) L-Glutamate <=> L-Glutamyl 5-phosphate. ATP + L-Glutamate <=> ADP + L-Glutamyl 5-phosphate (R00239, EC 2.7.2.11). Catalysed by glutamate 5-kinase: proB (NLA_9540).
2) L-Glutamyl 5-phosphate <=> L-Glutamate 5-semialdehyde. L-Glutamate 5-semialdehyde + Orthophosphate + NADP+ <=> L-Glutamyl 5-phosphate + NADPH + H+ (R03313, EC 1.2.1.41). Catalysed by glutamate-5-semialdehyde dehydrogenase: proA (NLA_9530).
3) L-Glutamate 5-semialdehyde <=> (S)-1-Pyrroline-5-carboxylate. L-Glutamate 5-semialdehyde <=> (S)-1-Pyrroline-5-carboxylate + H2O (R03314). Non-enzymatic.
4) (S)-1-Pyrroline-5-carboxylate <=> L-Proline. L-Proline + NADP+ <=> (S)-1-Pyrroline-5-carboxylate + NADPH + H+ (R01251, EC 1.5.1.2). Catalysed by pyrroline-5-carboxylate reductase: proC (NLA_0250).

Reaction sequence 40:
1) alpha-D-Glucose <=> alpha-D-Glucose 6-phosphate. ATP + alpha-D-Glucose <=> ADP + alpha-D-Glucose 6-phosphate (R01786, EC 2.7.1.2). Catalysed by glucokinase: glk (NLA_9280).
2) alpha-D-Glucose 6-phosphate <=> D-Glucose 1-phosphate. D-Glucose 1-phosphate <=> alpha-D-Glucose 6-phosphate (R00959, EC 5.4.2.2). Catalysed by phosphomannomutase / phosphoglucomutase: pgm (NLA_14390).
3) D-Glucose 1-phosphate <=> UDP-glucose. UTP + D-Glucose 1-phosphate <=> Diphosphate + UDP-glucose (R00289, EC 2.7.7.9). Catalysed by UTP--glucose-1-phosphate uridylyltransferase: galU (NLA_15940).

Reaction sequence 41:
1) Phosphatidate <=> CDP-diacylglycerol. CTP + Phosphatidate <=> Diphosphate + CDP-diacylglycerol (R01799, EC 2.7.7.41). Catalysed by phosphatidate cytidylyltransferase: cdsA (NLA_1330).
2) CDP-diacylglycerol <=> Phosphatidylserine. CDP-diacylglycerol + L-Serine <=> CMP + Phosphatidylserine (R01800, EC 2.7.8.8). Catalysed by CDP-diacylglycerol---serine O-phosphatidyltransferase: pss (NLA_11530).
3) Phosphatidylserine <=> Phosphatidylethanolamine. Phosphatidylserine <=> Phosphatidylethanolamine + CO2 (R02055, EC 4.1.1.65). Catalysed by phosphatidylserine decarboxylase: psd (NLA_12960).

Reaction sequence 42:
1) Carbamoyl phosphate + L-Ornithine <=> L-Citrulline. Carbamoyl phosphate + L-Ornithine <=> Orthophosphate + L-Citrulline (R01398, EC 2.1.3.3). Catalysed by ornithine carbamoyltransferase: argF (NLA_7100).
2) L-Citrulline + L-Aspartate <=> N-(L-Arginino)succinate. ATP + L-Citrulline + L-Aspartate <=> AMP + Diphosphate + N-(L-Arginino)succinate (R01954, EC 6.3.4.5). Catalysed by argininosuccinate synthase: argG (NLA_20240).
3) N-(L-Arginino)succinate <=> L-Arginine + Fumarate. N-(L-Arginino)succinate <=> Fumarate + L-Arginine (R01086, EC 4.3.2.1). Catalysed by argininosuccinate lyase: argH (NLA_15950).

Reaction sequence 43:
1) L-Serine <=> O-Acetyl-L-serine. L-Serine + Acetyl-CoA <=> O-Acetyl-L-serine + CoA (R00586, EC 2.3.1.30). Catalysed by serine O-acetyltransferase: cysE (NLA_16740).
2) O-Acetyl-L-serine + Hydrogen sulfide <=> L-Cysteine. O-Acetyl-L-serine + Hydrogen sulfide <=> L-Cysteine + Acetate (R00897, EC 2.5.1.47). Catalysed by cysteine synthase: cysK (NLA_14670).

Reaction sequence 44:
1) L-Glutamate <=> gamma-L-Glutamyl-L-cysteine. ATP + L-Glutamate + L-Cysteine <=> ADP + Orthophosphate + gamma-L-Glutamyl-L-cysteine (R00894, EC 6.3.2.2). Catalysed by glutamate---cysteine ligase: gshA (NLA_10800).
2) gamma-L-Glutamyl-L-cysteine <=> Glutathione. ATP + gamma-L-Glutamyl-L-cysteine + Glycine <=> ADP + Orthophosphate + Glutathione (R00497, EC 6.3.2.3). Catalysed by glutathione synthase: gshB (NLA_7240).

Reaction sequence 45:
1) Acetyl-CoA <=> Acetyl phosphate. Acetyl-CoA + Orthophosphate <=> CoA + Acetyl phosphate (R00230, EC 2.3.1.8). Catalysed by phosphate acetyltransferase: NLA_16000.
2) Acetyl phosphate <=> Acetate. ATP + Acetate <=> ADP + Acetyl phosphate (R00315, EC 2.7.2.1). Catalysed by acetate kinase: ackA1 (NLA_7610).

Reaction sequence 46:
1) L-Proline <=> (S)-1-Pyrroline-5-carboxylate. L-Proline + Quinone <=> (S)-1-Pyrroline-5-carboxylate + Hydroquinone (R01253, EC 1.5.5.2). Catalysed by RHH-type transcriptional regulator, proline utilization regulon repressor / proline dehydrogenase / delta 1-pyrroline-5-carboxylate dehydrogenase: putA (NLA_4520).
2) (S)-1-Pyrroline-5-carboxylate <=> L-Glutamate 5-semialdehyde. L-Glutamate 5-semialdehyde <=> (S)-1-Pyrroline-5-carboxylate + H2O (R03314). Non-enzymatic.
3) L-Glutamate 5-semialdehyde <=> L-Glutamate. L-Glutamate 5-semialdehyde + NADP+ + H2O <=> L-Glutamate + NADPH + H+ (R13148, EC 1.2.1.88). Catalysed by RHH-type transcriptional regulator, proline utilization regulon repressor / proline dehydrogenase / delta 1-pyrroline-5-carboxylate dehydrogenase: putA.

Reaction sequence 47 (genes listed for only part of it):
1) CO2 + D-Ribulose 1,5-bisphosphate <=> 3-Phospho-D-glycerate. Reaction R00024. No gene is listed for this step.
2) 3-Phospho-D-glycerate <=> 3-Phospho-D-glyceroyl phosphate. Reaction R01512 (pgk), as in step 3 of reaction sequence 18.
3) 3-Phospho-D-glyceroyl phosphate <=> D-Glyceraldehyde 3-phosphate. Reaction R01061 (gapA, gpdhC), as in step 2 of reaction sequence 18.
4) D-Glyceraldehyde 3-phosphate <=> Glycerone phosphate. Reaction R01015 (tpi), as in step 1 of reaction sequence 18.
5) D-Glyceraldehyde 3-phosphate + Glycerone phosphate <=> D-Fructose 1,6-bisphosphate. D-Fructose 1,6-bisphosphate <=> Glycerone phosphate + D-Glyceraldehyde 3-phosphate (R01068, EC 4.1.2.13). Catalysed by fructose-bisphosphate aldolase, class II: fba (NLA_18140).
6) D-Fructose 1,6-bisphosphate <=> D-Fructose 6-phosphate. D-Fructose 1,6-bisphosphate + H2O <=> D-Fructose 6-phosphate + Orthophosphate (R00762, EC 3.1.3.11). Catalysed by fructose-1,6-bisphosphatase I: fbp (NLA_9450).
7) D-Fructose 6-phosphate + D-Glyceraldehyde 3-phosphate <=> D-Erythrose 4-phosphate + D-Xylulose 5-phosphate. Reaction R01067 (tkt), as in step 8 of reaction sequence 3.
8) D-Erythrose 4-phosphate + Glycerone phosphate <=> Sedoheptulose 1,7-bisphosphate. Sedoheptulose 1,7-bisphosphate <=> Glycerone phosphate + D-Erythrose 4-phosphate (R01829, EC 4.1.2.13). Catalysed by fructose-bisphosphate aldolase, class II: fba.
9) From the product of step 7: D-Erythrose 4-phosphate + D-Fructose 6-phosphate <=> Sedoheptulose 7-phosphate + D-Glyceraldehyde 3-phosphate. Reaction R08575 (tal), as in step 7 of reaction sequence 3.
10) From the product of step 8: Sedoheptulose 1,7-bisphosphate <=> Sedoheptulose 7-phosphate. Reaction R01845. No gene is listed for this step.
11) Sedoheptulose 7-phosphate + D-Glyceraldehyde 3-phosphate <=> D-Ribose 5-phosphate + D-Xylulose 5-phosphate. Reaction R01641 (tkt), as in step 6 of reaction sequence 3.
12) D-Ribose 5-phosphate <=> D-Ribulose 5-phosphate. Reaction R01056 (rpiA), as in step 5 of reaction sequence 3.
13) From the product of step 11: D-Xylulose 5-phosphate <=> D-Ribulose 5-phosphate. Reaction R01529 (rpe), as in step 4 of reaction sequence 3.
14) D-Ribulose 5-phosphate <=> D-Ribulose 1,5-bisphosphate. Reaction R01523. No gene is listed for this step.

Reaction sequence 48 (genes listed for only part of it):
1) UDP-N-acetyl-alpha-D-glucosamine <=> UDP-3-O-(3-hydroxytetradecanoyl)-N-acetylglucosamine. (3R)-3-Hydroxytetradecanoyl-[acyl-carrier protein] + UDP-N-acetyl-alpha-D-glucosamine <=> Acyl-carrier protein + UDP-3-O-(3-hydroxytetradecanoyl)-N-acetylglucosamine (R04567, EC 2.3.1.129). Catalysed by UDP-N-acetylglucosamine acyltransferase: lpxA (NLA_1250).
2) UDP-3-O-(3-hydroxytetradecanoyl)-N-acetylglucosamine <=> UDP-3-O-(3-hydroxytetradecanoyl)-D-glucosamine. UDP-3-O-(3-hydroxytetradecanoyl)-N-acetylglucosamine + H2O <=> UDP-3-O-(3-hydroxytetradecanoyl)-D-glucosamine + Acetate (R04587, EC 3.5.1.108). Catalysed by UDP-3-O-[3-hydroxymyristoyl] N-acetylglucosamine deacetylase: lpxC (NLA_0010).
3) UDP-3-O-(3-hydroxytetradecanoyl)-D-glucosamine <=> UDP-2,3-bis(3-hydroxytetradecanoyl)glucosamine. UDP-3-O-(3-hydroxytetradecanoyl)-D-glucosamine + (3R)-3-Hydroxytetradecanoyl-[acyl-carrier protein] <=> UDP-2,3-bis(3-hydroxytetradecanoyl)glucosamine + Acyl-carrier protein (R04550, EC 2.3.1.191). Catalysed by UDP-3-O-[3-hydroxymyristoyl] glucosamine N-acyltransferase: lpxD (NLA_1280).
4) UDP-2,3-bis(3-hydroxytetradecanoyl)glucosamine <=> Lipid X. UDP-2,3-bis(3-hydroxytetradecanoyl)glucosamine + H2O <=> UMP + Lipid X (R04549, EC 3.6.1.54). Catalysed by UDP-2,3-diacylglucosamine hydrolase: lpxH (NLA_16960).
5) UDP-2,3-bis(3-hydroxytetradecanoyl)glucosamine + Lipid X <=> Lipid A disaccharide. UDP-2,3-bis(3-hydroxytetradecanoyl)glucosamine + Lipid X <=> UDP + Lipid A disaccharide (R04606, EC 2.4.1.182). Catalysed by lipid-A-disaccharide synthase: lpxB (NLA_1580).
6) Lipid A disaccharide <=> 2,3,2'3'-Tetrakis(3-hydroxytetradecanoyl)-D-glucosaminyl-1,6-beta-D-glucosamine 1,4'-bisphosphate. ATP + Lipid A disaccharide <=> ADP + 2,3,2'3'-Tetrakis(3-hydroxytetradecanoyl)-D-glucosaminyl-1,6-beta-D-glucosamine 1,4'-bisphosphate (R04657, EC 2.7.1.130). Catalysed by tetraacyldisaccharide 4'-kinase: lpxK (NLA_15690).
7) 2,3,2'3'-Tetrakis(3-hydroxytetradecanoyl)-D-glucosaminyl-1,6-beta-D-glucosamine 1,4'-bisphosphate <=> 3-Deoxy-D-manno-octulosonyl-lipid IV(A). 2,3,2'3'-Tetrakis(3-hydroxytetradecanoyl)-D-glucosaminyl-1,6-beta-D-glucosamine 1,4'-bisphosphate + CMP-3-deoxy-D-manno-octulosonate <=> 3-Deoxy-D-manno-octulosonyl-lipid IV(A) + CMP (R04658, EC 2.4.99.12). Catalysed by 3-deoxy-D-manno-octulosonic-acid transferase: kdtA (NLA_20660).
8) 3-Deoxy-D-manno-octulosonyl-lipid IV(A) <=> KDO2-lipid IVA. 3-Deoxy-D-manno-octulosonyl-lipid IV(A) + CMP-3-deoxy-D-manno-octulosonate <=> KDO2-lipid IVA + CMP (R05074, EC 2.4.99.13). Catalysed by 3-deoxy-D-manno-octulosonic-acid transferase: kdtA.
9) KDO2-lipid IVA <=> Lauroyl-KDO2-lipid IV(A). Dodecanoyl-[acyl-carrier protein] + KDO2-lipid IVA <=> Lauroyl-KDO2-lipid IV(A) + Acyl-carrier protein (R05146, EC 2.3.1.241). Catalysed by Kdo2-lipid IVA lauroyltransferase/acyltransferase: NLA_17370, NLA_5280.
10) Lauroyl-KDO2-lipid IV(A) <=> KDO2-lipid A. Reaction R05075. No gene is listed for this step.

Reaction sequence 49 (genes listed for only part of it):
1) GTP <=> 2,5-Diamino-6-(5-phospho-D-ribosylamino)pyrimidin-4(3H)-one. GTP + 4 H2O <=> Formate + 2,5-Diamino-6-(5-phospho-D-ribosylamino)pyrimidin-4(3H)-one + 2 Orthophosphate (R00425, EC 3.5.4.25). Catalysed by GTP cyclohydrolase II: ribA (NLA_10600); 3,4-dihydroxy 2-butanone 4-phosphate synthase / GTP cyclohydrolase II: ribB (NLA_10630).
2) 2,5-Diamino-6-(5-phospho-D-ribosylamino)pyrimidin-4(3H)-one <=> 5-Amino-6-(5'-phosphoribosylamino)uracil. 2,5-Diamino-6-(5-phospho-D-ribosylamino)pyrimidin-4(3H)-one + H2O <=> 5-Amino-6-(5'-phosphoribosylamino)uracil + Ammonia (R03459, EC 3.5.4.26). Catalysed by diaminohydroxyphosphoribosylaminopyrimidine deaminase / 5-amino-6-(5-phosphoribosylamino)uracil reductase: ribD (NLA_17530).
3) 5-Amino-6-(5'-phosphoribosylamino)uracil <=> 5-Amino-6-(5'-phospho-D-ribitylamino)uracil. 5-Amino-6-(5'-phospho-D-ribitylamino)uracil + NADP+ <=> 5-Amino-6-(5'-phosphoribosylamino)uracil + NADPH + H+ (R03458, EC 1.1.1.193). Catalysed by diaminohydroxyphosphoribosylaminopyrimidine deaminase / 5-amino-6-(5-phosphoribosylamino)uracil reductase: ribD.
4) 5-Amino-6-(5'-phospho-D-ribitylamino)uracil <=> 5-Amino-6-(1-D-ribitylamino)uracil. Reaction R07280. No gene is listed for this step.
5) New starting compound: D-Ribulose 5-phosphate <=> L-3,4-Dihydroxybutan-2-one 4-phosphate. D-Ribulose 5-phosphate <=> L-3,4-Dihydroxybutan-2-one 4-phosphate + Formate (R07281, EC 4.1.99.12). Catalysed by 3,4-dihydroxy 2-butanone 4-phosphate synthase / GTP cyclohydrolase II: ribB.
6) 5-Amino-6-(1-D-ribitylamino)uracil + L-3,4-Dihydroxybutan-2-one 4-phosphate <=> 6,7-Dimethyl-8-(D-ribityl)lumazine. 5-Amino-6-(1-D-ribitylamino)uracil + L-3,4-Dihydroxybutan-2-one 4-phosphate <=> 6,7-Dimethyl-8-(D-ribityl)lumazine + 2 H2O + Orthophosphate (R04457, EC 2.5.1.78). Catalysed by 6,7-dimethyl-8-ribityllumazine synthase: ribE (NLA_15560).
7) 6,7-Dimethyl-8-(D-ribityl)lumazine <=> Riboflavin. 2 6,7-Dimethyl-8-(D-ribityl)lumazine <=> Riboflavin + 5-Amino-6-(1-D-ribitylamino)uracil (R00066, EC 2.5.1.9). Catalysed by riboflavin synthase: ribC (NLA_10530).
8) Riboflavin <=> FMN. ATP + Riboflavin <=> ADP + FMN (R00549, EC 2.7.1.26). Catalysed by riboflavin kinase / FMN adenylyltransferase: ribF (NLA_17770).
9) FMN <=> FAD. ATP + FMN <=> Diphosphate + FAD (R00161, EC 2.7.7.2). Catalysed by riboflavin kinase / FMN adenylyltransferase: ribF.

Reaction sequence 50 (genes listed for only part of it):
1) L-Aspartate <=> 4-Phospho-L-aspartate. Reaction R00480 (lysC), as in step 1 of reaction sequence 8.
2) 4-Phospho-L-aspartate <=> L-Aspartate 4-semialdehyde. Reaction R02291 (NLA_2430), as in step 2 of reaction sequence 8.
3) L-Aspartate 4-semialdehyde <=> L-Homoserine. Reaction R01773 (hom), as in step 3 of reaction sequence 19. Alternatively: Reaction R01775 (hom), as in step 3 of reaction sequence 19.
4) L-Homoserine <=> O-Succinyl-L-homoserine. Succinyl-CoA + L-Homoserine <=> CoA + O-Succinyl-L-homoserine (R01777, EC 2.3.1.46). Catalysed by homoserine O-acetyltransferase/O-succinyltransferase: metX (NLA_13210).
5) O-Succinyl-L-homoserine <=> L-Cystathionine. O-Succinyl-L-homoserine + L-Cysteine <=> L-Cystathionine + Succinate (R03260, EC 2.5.1.48). Catalysed by cystathionine gamma-synthase: NLA_14270.
6) From the product of step 3: L-Homoserine <=> O-Phospho-L-homoserine. Reaction R01771 (thrB), as in step 4 of reaction sequence 19.
7) O-Phospho-L-homoserine <=> L-Cystathionine. Reaction R13363. No gene is listed for this step.
8) L-Cystathionine <=> L-Homocysteine. Reaction R01286. No gene is listed for this step.
9) L-Homocysteine <=> L-Methionine. 5-Methyltetrahydropteroyltri-L-glutamate + L-Homocysteine <=> Tetrahydropteroyltri-L-glutamate + L-Methionine (R04405, EC 2.1.1.14). Catalysed by 5-methyltetrahydropteroyltriglutamate--homocysteine methyltransferase: metE (NLA_13150).

Reaction sequence 51 (genes listed for only part of it):
1) D-Glyceraldehyde 3-phosphate + Pyruvate <=> 1-Deoxy-D-xylulose 5-phosphate. Pyruvate + D-Glyceraldehyde 3-phosphate <=> 1-Deoxy-D-xylulose 5-phosphate + CO2 (R05636, EC 2.2.1.7). Catalysed by 1-deoxy-D-xylulose-5-phosphate synthase: dxs (NLA_18120).
2) 1-Deoxy-D-xylulose 5-phosphate <=> 2-C-Methyl-D-erythritol 4-phosphate. 2-C-Methyl-D-erythritol 4-phosphate + NADP+ <=> 1-Deoxy-D-xylulose 5-phosphate + NADPH + H+ (R05688, EC 1.1.1.267). Catalysed by 1-deoxy-D-xylulose-5-phosphate reductoisomerase: dxr (NLA_1320).
3) 2-C-Methyl-D-erythritol 4-phosphate <=> 4-(Cytidine 5'-diphospho)-2-C-methyl-D-erythritol. 2-C-Methyl-D-erythritol 4-phosphate + CTP <=> 4-(Cytidine 5'-diphospho)-2-C-methyl-D-erythritol + Diphosphate (R05633, EC 2.7.7.60). Catalysed by 2-C-methyl-D-erythritol 4-phosphate cytidylyltransferase: ispD (NLA_7660).
4) 4-(Cytidine 5'-diphospho)-2-C-methyl-D-erythritol <=> 2-Phospho-4-(cytidine 5'-diphospho)-2-C-methyl-D-erythritol. 4-(Cytidine 5'-diphospho)-2-C-methyl-D-erythritol + ATP <=> 2-Phospho-4-(cytidine 5'-diphospho)-2-C-methyl-D-erythritol + ADP (R05634, EC 2.7.1.148). Catalysed by 4-diphosphocytidyl-2-C-methyl-D-erythritol kinase: ispE (NLA_13670).
5) 2-Phospho-4-(cytidine 5'-diphospho)-2-C-methyl-D-erythritol <=> 2-C-Methyl-D-erythritol 2,4-cyclodiphosphate. 2-Phospho-4-(cytidine 5'-diphospho)-2-C-methyl-D-erythritol <=> 2-C-Methyl-D-erythritol 2,4-cyclodiphosphate + CMP (R05637, EC 4.6.1.12). Catalysed by 2-C-methyl-D-erythritol 2,4-cyclodiphosphate synthase: ispF (NLA_7670).
6) 2-C-Methyl-D-erythritol 2,4-cyclodiphosphate <=> 1-Hydroxy-2-methyl-2-butenyl 4-diphosphate. 2-C-Methyl-D-erythritol 2,4-cyclodiphosphate + 2 Reduced ferredoxin <=> 1-Hydroxy-2-methyl-2-butenyl 4-diphosphate + H2O + 2 Oxidized ferredoxin (R08689, EC 1.17.7.1). Catalysed by (E)-4-hydroxy-3-methylbut-2-enyl-diphosphate synthase: ispG (NLA_11450). Alternatively: 1-Hydroxy-2-methyl-2-butenyl 4-diphosphate + H2O + Oxidized flavodoxin <=> 2-C-Methyl-D-erythritol 2,4-cyclodiphosphate + Reduced flavodoxin (R10859, EC 1.17.7.3). Catalysed by (E)-4-hydroxy-3-methylbut-2-enyl-diphosphate synthase: ispG.
7) 1-Hydroxy-2-methyl-2-butenyl 4-diphosphate <=> Isopentenyl diphosphate. 1-Hydroxy-2-methyl-2-butenyl 4-diphosphate + 2 Reduced ferredoxin + 2 H+ <=> Isopentenyl diphosphate + 2 Oxidized ferredoxin + H2O (R05884, EC 1.17.7.4). Catalysed by 4-hydroxy-3-methylbut-2-en-1-yl diphosphate reductase: lytB (NLA_17740).
8) Isopentenyl diphosphate <=> Dimethylallyl diphosphate. Reaction R01123. No gene is listed for this step.

Reaction sequence 52 (genes listed for only part of it):
1) Acetyl-CoA <=> Pyruvate. Reaction R01196 or R10866. No gene is listed for this step.
2) Pyruvate <=> Phosphoenolpyruvate. ATP + Pyruvate + H2O <=> AMP + Phosphoenolpyruvate + Orthophosphate (R00199, EC 2.7.9.2). Catalysed by pyruvate, water dikinase: ppsA (NLA_16160).
3) Phosphoenolpyruvate <=> Oxaloacetate. Orthophosphate + Oxaloacetate <=> H2O + Phosphoenolpyruvate + CO2 (R00345, EC 4.1.1.31). Catalysed by phosphoenolpyruvate carboxylase: ppc (NLA_2620).
4) Oxaloacetate <=> (S)-Malate. Reaction R00342. No gene is listed for this step.
5) (S)-Malate <=> Fumarate. Reaction R01082 (fumA, fumC), as in step 9 of reaction sequence 4.
6) Fumarate <=> Succinate. Reaction R02164 (sdhA, sdhB, sdhC, sdhD), as in step 8 of reaction sequence 4.
7) Succinate <=> Succinyl-CoA. Reaction R00405 (sucD, sucC), as in step 7 of reaction sequence 4.
8) Succinyl-CoA <=> 2-Oxoglutarate. Reaction R01197. No gene is listed for this step.
9) 2-Oxoglutarate <=> Isocitrate. Reaction R00267 (icd), as in step 3 of reaction sequence 4.
10) Isocitrate <=> cis-Aconitate. Reaction R01900 (acnB), as in step 2 of reaction sequence 4.
11) cis-Aconitate <=> Citrate. Reaction R01325 (acnB), as in step 2 of reaction sequence 4.
12) Citrate <=> (3S)-Citryl-CoA. Reaction R01322. No gene is listed for this step.
13) (3S)-Citryl-CoA <=> Oxaloacetate + Acetyl-CoA. Reaction R00354. No gene is listed for this step.

Reaction sequence 53 (genes listed for only part of it):
1) Chorismate <=> 4-Hydroxybenzoate. 4-Hydroxybenzoate + Pyruvate <=> Chorismate (R01302, EC 4.1.3.40). Catalysed by chorismate lyase: NLA_15000.
2) 4-Hydroxybenzoate + all-trans-Polyprenyl diphosphate <=> 4-Hydroxy-3-polyprenylbenzoate. all-trans-Polyprenyl diphosphate + 4-Hydroxybenzoate <=> 4-Hydroxy-3-polyprenylbenzoate + Diphosphate (R05000, EC 2.5.1.39). Catalysed by 4-hydroxybenzoate polyprenyltransferase: ubiA (NLA_14990).
3) 4-Hydroxy-3-polyprenylbenzoate <=> 2-Polyprenylphenol. 2-Polyprenylphenol + CO2 <=> 4-Hydroxy-3-polyprenylbenzoate (R04985, EC 4.1.1.98). Catalysed by 4-hydroxy-3-polyprenylbenzoate decarboxylase: NLA_5880; flavin prenyltransferase: NLA_18870.
4) 2-Polyprenylphenol <=> 2-Polyprenyl-6-hydroxyphenol. Reaction R08768. No gene is listed for this step.
5) 2-Polyprenyl-6-hydroxyphenol <=> 2-Polyprenyl-6-methoxyphenol. 2-Polyprenyl-6-hydroxyphenol + S-Adenosyl-L-methionine <=> 2-Polyprenyl-6-methoxyphenol + S-Adenosyl-L-homocysteine (R08769, EC 2.1.1.222). Catalysed by 2-polyprenyl-6-hydroxyphenyl methylase / 3-demethylubiquinone-9 3-methyltransferase: ubiG (NLA_3490).
6) 2-Polyprenyl-6-methoxyphenol <=> 2-Methoxy-6-all-trans-polyprenyl-1,4-benzoquinol. Reaction R12658. No gene is listed for this step.
7) 2-Methoxy-6-all-trans-polyprenyl-1,4-benzoquinol <=> 5-Methoxy-2-methyl-3-(all-trans-polyprenyl)benzene-1,4-diol. S-Adenosyl-L-methionine + 2-Methoxy-6-all-trans-polyprenyl-1,4-benzoquinol <=> S-Adenosyl-L-homocysteine + 5-Methoxy-2-methyl-3-(all-trans-polyprenyl)benzene-1,4-diol (R09737, EC 2.1.1.201). Catalysed by demethylmenaquinone methyltransferase / 2-methoxy-6-polyprenyl-1,4-benzoquinol methylase: ubiE (NLA_14900).
8) 5-Methoxy-2-methyl-3-(all-trans-polyprenyl)benzene-1,4-diol <=> 3-Demethylubiquinol. Reaction R12067. No gene is listed for this step.
9) 3-Demethylubiquinol <=> Ubiquinol. S-Adenosyl-L-methionine + 3-Demethylubiquinol <=> S-Adenosyl-L-homocysteine + Ubiquinol (R12657, EC 2.1.1.64). Catalysed by 2-polyprenyl-6-hydroxyphenyl methylase / 3-demethylubiquinone-9 3-methyltransferase: ubiG.

Reaction sequence 54 (genes listed for only part of it):
1) Sulfur-carrier protein <=> Adenylyl-[sulfur-carrier protein]. Reaction R07459. No gene is listed for this step.
2) Adenylyl-[sulfur-carrier protein] <=> Thiocarboxy-[sulfur-carrier protein]. Reaction R07461. No gene is listed for this step.
3) New starting compound: Glycine <=> Iminoglycine. Glycine + Oxygen <=> Iminoglycine + Hydrogen peroxide (R07463, EC 1.4.3.19). Catalysed by glycine oxidase: NLA_2520.
4) 1-Deoxy-D-xylulose 5-phosphate + Iminoglycine + Thiocarboxy-[sulfur-carrier protein] <=> 2-[(2R,5Z)-2-Carboxy-4-methylthiazol-5(2H)-ylidene]ethyl phosphate. 1-Deoxy-D-xylulose 5-phosphate + Iminoglycine + Thiocarboxy-[sulfur-carrier protein] <=> 2-[(2R,5Z)-2-Carboxy-4-methylthiazol-5(2H)-ylidene]ethyl phosphate + Sulfur-carrier protein + 2 H2O (R10247, EC 2.8.1.10). Catalysed by thiazole synthase: thiG (NLA_2490).
5) 2-[(2R,5Z)-2-Carboxy-4-methylthiazol-5(2H)-ylidene]ethyl phosphate <=> 2-(2-Carboxy-4-methylthiazol-5-yl)ethyl phosphate. Reaction R09977. No gene is listed for this step.
6) New starting compound: Aminoimidazole ribotide <=> 4-Amino-2-methyl-5-(phosphooxymethyl)pyrimidine. Aminoimidazole ribotide + S-Adenosyl-L-methionine <=> 4-Amino-2-methyl-5-(phosphooxymethyl)pyrimidine + 5'-Deoxyadenosine + L-Methionine + Formate + CO (R03472, EC 4.1.99.17). Catalysed by phosphomethylpyrimidine synthase: thiC (NLA_3430).
7) 4-Amino-2-methyl-5-(phosphooxymethyl)pyrimidine <=> 4-Amino-5-hydroxymethyl-2-methylpyrimidine diphosphate. ATP + 4-Amino-2-methyl-5-(phosphooxymethyl)pyrimidine <=> ADP + 4-Amino-5-hydroxymethyl-2-methylpyrimidine diphosphate (R04509, EC 2.7.4.7). Catalysed by hydroxymethylpyrimidine/phosphomethylpyrimidine kinase: thiD (NLA_6550).
8) 4-Amino-5-hydroxymethyl-2-methylpyrimidine diphosphate + 2-(2-Carboxy-4-methylthiazol-5-yl)ethyl phosphate <=> Thiamin monophosphate. 4-Amino-5-hydroxymethyl-2-methylpyrimidine diphosphate + 2-(2-Carboxy-4-methylthiazol-5-yl)ethyl phosphate <=> Thiamin monophosphate + Diphosphate + CO2 (R10712, EC 2.5.1.3). Catalysed by thiamine-phosphate pyrophosphorylase: thiE (NLA_2510).
9) Thiamin monophosphate <=> Thiamin diphosphate. ATP + Thiamin monophosphate <=> ADP + Thiamin diphosphate (R00617, EC 2.7.4.16). Catalysed by thiamine-monophosphate kinase: thiL (NLA_4390).

Reaction sequence 55 (genes listed for only part of it):
1) D-Erythrose 4-phosphate <=> 4-Phospho-D-erythronate. Reaction R01825. No gene is listed for this step.
2) 4-Phospho-D-erythronate <=> 2-Oxo-3-hydroxy-4-phosphobutanoate. Reaction R04210. No gene is listed for this step.
3) 2-Oxo-3-hydroxy-4-phosphobutanoate <=> O-Phospho-4-hydroxy-L-threonine. O-Phospho-4-hydroxy-L-threonine + 2-Oxoglutarate <=> 2-Oxo-3-hydroxy-4-phosphobutanoate + L-Glutamate (R05085, EC 2.6.1.52). Catalysed by phosphoserine aminotransferase: serC (NLA_6450).
4) O-Phospho-4-hydroxy-L-threonine <=> 2-Amino-3-oxo-4-phosphonooxybutyrate. O-Phospho-4-hydroxy-L-threonine + NAD+ <=> 2-Amino-3-oxo-4-phosphonooxybutyrate + NADH + H+ (R05681, EC 1.1.1.262). Catalysed by 4-hydroxythreonine-4-phosphate dehydrogenase: pdxA (NLA_1550).
5) 2-Amino-3-oxo-4-phosphonooxybutyrate <=> 3-Amino-2-oxopropyl phosphate. 2-Amino-3-oxo-4-phosphonooxybutyrate <=> 3-Amino-2-oxopropyl phosphate + CO2 (R07406, EC 1.1.1.262). Catalysed by 4-hydroxythreonine-4-phosphate dehydrogenase: pdxA.
6) 3-Amino-2-oxopropyl phosphate <=> Pyridoxine phosphate. 3-Amino-2-oxopropyl phosphate + 1-Deoxy-D-xylulose 5-phosphate <=> Pyridoxine phosphate + Orthophosphate + 2 H2O (R05838, EC 2.6.99.2). Catalysed by pyridoxine 5-phosphate synthase: pdxJ (NLA_4900).
7) Pyridoxine phosphate <=> Pyridoxal phosphate. Pyridoxine phosphate + Oxygen <=> Hydrogen peroxide + Pyridoxal phosphate (R00278, EC 1.4.3.5). Catalysed by pyridoxamine 5'-phosphate oxidase: pdxH (NLA_11920).

Reaction sequence 56 (genes listed for only part of it):
1) L-Valine <=> 3-Methyl-2-oxobutanoic acid. Reaction R01214 (ilvE), as in step 5 of reaction sequence 5.
2) 3-Methyl-2-oxobutanoic acid <=> 2-Dehydropantoate. 5,10-Methylenetetrahydrofolate + 3-Methyl-2-oxobutanoic acid + H2O <=> Tetrahydrofolate + 2-Dehydropantoate (R01226, EC 2.1.2.11). Catalysed by 3-methyl-2-oxobutanoate hydroxymethyltransferase: panB (NLA_13710).
3) 2-Dehydropantoate <=> (R)-Pantoate. Reaction R02472. No gene is listed for this step.
4) New starting compound: L-Aspartate <=> beta-Alanine. L-Aspartate <=> beta-Alanine + CO2 (R00489, EC 4.1.1.11). Catalysed by aspartate 1-decarboxylase: panD (NLA_11190).
5) (R)-Pantoate + beta-Alanine <=> Pantothenate. ATP + (R)-Pantoate + beta-Alanine <=> AMP + Diphosphate + Pantothenate (R02473, EC 6.3.2.1). Catalysed by pantoate--beta-alanine ligase: panC (NLA_13700).

Reaction sequence 57 (genes listed for only part of it):
1) Nitrate <=> Nitrite. Reaction R00798. No gene is listed for this step.
2) Nitrite <=> Nitric oxide. Nitric oxide + H2O + Ferricytochrome c <=> Nitrite + Ferrocytochrome c + H+ (R00783, EC 1.7.2.1). Catalysed by nitrite reductase (NO-forming): aniA (NLA_6490). Alternatively: Nitric oxide + H2O + Oxidized azurin <=> Nitrite + Reduced azurin + H+ (R00785, EC 1.7.2.1). Catalysed by nitrite reductase (NO-forming): aniA.
3) Nitric oxide <=> Nitrous oxide. 2 Nitric oxide + 2 Ferrocytochrome c + 2 H+ <=> Nitrous oxide + 2 Ferricytochrome c + H2O (R00294, EC 1.7.2.5). Catalysed by nitric oxide reductase subunit B: nor (NLA_6500).
4) Nitrous oxide <=> Nitrogen. Nitrogen + 2 Ferricytochrome c + H2O <=> Nitrous oxide + 2 Ferrocytochrome c + 2 H+ (R02804, EC 1.7.2.4). Catalysed by nitrous-oxide reductase: NLA_16550.

Reaction sequence 58 (genes listed for only part of it):
1) AMP <=> IMP. Reaction R00181. No gene is listed for this step.
2) IMP <=> Inosine. IMP + H2O <=> Inosine + Orthophosphate (R01126, EC 3.1.3.5). Catalysed by 5'/3'-nucleotidase: surE (NLA_7890).
3) From the substrate of step 1: AMP <=> Adenosine. AMP + H2O <=> Adenosine + Orthophosphate (R00183, EC 3.1.3.5). Catalysed by 5'/3'-nucleotidase: surE.
4) Adenosine <=> Inosine. Adenosine + H2O <=> Inosine + Ammonia (R01560, EC 3.5.4.4). Catalysed by purine-nucleoside/S-methyl-5'-thioadenosine phosphorylase / adenosine deaminase: NLA_15280.
5) Inosine <=> Hypoxanthine. Inosine + Orthophosphate <=> Hypoxanthine + alpha-D-Ribose 1-phosphate (R01863, EC 2.4.2.1). Catalysed by purine-nucleoside/S-methyl-5'-thioadenosine phosphorylase / adenosine deaminase: NLA_15280.
6) Hypoxanthine <=> Xanthine. Reaction R01768 or R01769. No gene is listed for this step.
7) Xanthine <=> Urate. Reaction R02103 or R02107. No gene is listed for this step.

Reaction sequence 59 (genes listed for only part of it):
1) Pimeloyl-[acyl-carrier protein] <=> 8-Amino-7-oxononanoate. Reaction R10124. No gene is listed for this step.
2) New starting compound: Pimeloyl-CoA <=> 8-Amino-7-oxononanoate. Reaction R03210. No gene is listed for this step.
3) 8-Amino-7-oxononanoate <=> 7,8-Diaminononanoate. S-Adenosyl-L-methionine + 8-Amino-7-oxononanoate <=> S-Adenosyl-4-methylthio-2-oxobutanoate + 7,8-Diaminononanoate (R03231, EC 2.6.1.62). Catalysed by adenosylmethionine---8-amino-7-oxononanoate aminotransferase: bioA (NLA_15020).
4) 7,8-Diaminononanoate <=> Dethiobiotin. ATP + 7,8-Diaminononanoate + CO2 <=> ADP + Orthophosphate + Dethiobiotin (R03182, EC 6.3.3.3). Catalysed by dethiobiotin synthetase: bioD (NLA_15010).
5) Dethiobiotin <=> Biotin. Dethiobiotin + Sulfur donor + 2 S-Adenosyl-L-methionine + 2 e- + 2 H+ <=> Biotin + 2 L-Methionine + 2 5'-Deoxyadenosine (R01078, EC 2.8.1.6). Catalysed by biotin synthase: bioB (NLA_9830).

Reaction sequence 60 (genes listed for only part of it):
1) Sulfate <=> Adenylyl sulfate. ATP + Sulfate <=> Diphosphate + Adenylyl sulfate (R00529, EC 2.7.7.4). Catalysed by sulfate adenylyltransferase subunit 1: cysN (NLA_9900); sulfate adenylyltransferase subunit 2: cysD (NLA_9910).
2) Adenylyl sulfate <=> 3'-Phosphoadenylyl sulfate. Reaction R00509. No gene is listed for this step.
3) 3'-Phosphoadenylyl sulfate <=> Sulfite. Thioredoxin + 3'-Phosphoadenylyl sulfate <=> Thioredoxin disulfide + Sulfite + Adenosine 3',5'-bisphosphate (R02021, EC 1.8.4.8). Catalysed by phosphoadenosine phosphosulfate reductase: cysH (NLA_9920).
4) Sulfite <=> Hydrogen sulfide. Hydrogen sulfide + 3 NADP+ + 3 H2O <=> Sulfite + 3 NADPH + 3 H+ (R00858, EC 1.8.1.2). Catalysed by sulfite reductase (NADPH) flavoprotein alpha-component: cysJ (NLA_9890); sulfite reductase (NADPH) hemoprotein beta-component: cysI (NLA_9880).

Reaction sequence 61 (genes listed for only part of it):
1) Pyruvate <=> (R)-2-Methylmalate. Reaction R07399. No gene is listed for this step.

Name of this pathway: Metabolic pathways - Neisseria lactamica
KEGG pathway nla01100
